AGORA2 Escherichia coli 75: Transport, periplasmatic (part 6 of 6)
Organism: Escherichia coli 75
1152 reactions.

972. selenite diffusion extracellular to periplasm (SELNItex)
   selenite [extracellular space] <-> selenite [periplasm]

973. selenate diffusion extracellular to periplasm (SELtex)
   selenate [extracellular space] <-> selenate [periplasm]

974. D-serine diffusion extracellular to periplasm (SER_Dtex)
   D-serine [extracellular space] <-> D-serine [periplasm]

975. d_Serine transport via proton symport, periplasmatic (DSERt2rpp)
   H+ [periplasm] + D-serine [periplasm] <-> H+ [cytosol] + D-serine [cytosol]

976. L-serine diffusion extracellular to periplasm (SER_Ltex)
   L-serine [extracellular space] <-> L-serine [periplasm]

977. Major Facilitator (Mfs) Tcdb:2.A.18.8.1, periplasmatic (r2471pp)
   H+ [periplasm] + L-serine [periplasm] -> H+ [cytosol] + L-serine [cytosol]

978. Major Facilitator (Mfs) Tcdb:2.A.1.44.1, periplasmatic (r2526pp)
   L-serine [periplasm] <-> L-serine [cytosol]

979. Nw 1689 Acyl Glucuronide diffusion extracellular to periplasm (SFND_1689_GLCtex)
   Nw 1689 Acyl Glucuronide [extracellular space] <-> Nw 1689 Acyl Glucuronide [periplasm]

980. Glucuronate transport in via proton symport Nw 1689 Acyl Glucuronide, periplasmatic (SFND_1689_GLCt2pp)
   H+ [periplasm] + Nw 1689 Acyl Glucuronide [periplasm] -> H+ [cytosol] + Nw 1689 Acyl Glucuronide [cytosol]

981. beta-glucuronidase reaction product export Nw 1689 (N-Dealkylated Safinamide), periplasmatic (SFND_1689tepp)
   Nw 1689 (N-Dealkylated Safinamide) [cytosol] -> Nw 1689 (N-Dealkylated Safinamide) [periplasm]

982. Nw 1689 (N-Dealkylated Safinamide) diffusion extracellular to periplasm (SFND_1689tex)
   Nw 1689 (N-Dealkylated Safinamide) [extracellular space] <-> Nw 1689 (N-Dealkylated Safinamide) [periplasm]

983. Sulfathiazole Glucuronide diffusion extracellular to periplasm (SFTZ_GLCtex)
   Sulfathiazole Glucuronide [extracellular space] <-> Sulfathiazole Glucuronide [periplasm]

984. Glucuronate transport in via proton symport Sulfathiazole Glucuronide, periplasmatic (SFTZ_GLCt2pp)
   H+ [periplasm] + Sulfathiazole Glucuronide [periplasm] -> H+ [cytosol] + Sulfathiazole Glucuronide [cytosol]

985. beta-glucuronidase reaction product export Sulfathiazole, periplasmatic (SFTZtepp)
   Sulfathiazole [cytosol] -> Sulfathiazole [periplasm]

986. Sulfathiazole diffusion extracellular to periplasm (SFTZtex)
   Sulfathiazole [extracellular space] <-> Sulfathiazole [periplasm]

987. Siroheme diffusion extracellular to periplasm (SHEMEtex)
   Siroheme [extracellular space] <-> Siroheme [periplasm]

988. Siroheme transport via ABC system, periplasmatic (SHEMEabcpp)
   ATP [cytosol] + H2O [cytosol] + Siroheme [periplasm] -> ADP [cytosol] + H+ [cytosol] + phosphate [cytosol] + Siroheme [cytosol]

989. simvastatin-acyl-glucuronide diffusion extracellular to periplasm (SIMVGLUCtex)
   simvastatin-acyl-glucuronide [extracellular space] <-> simvastatin-acyl-glucuronide [periplasm]

990. Glucuronate transport in via proton symport simvastatin-acyl-glucuronide, periplasmatic (SIMVGLUCt2pp)
   H+ [periplasm] + simvastatin-acyl-glucuronide [periplasm] -> H+ [cytosol] + simvastatin-acyl-glucuronide [cytosol]

991. 2-Sulfamoylacetylphenol Glucuronide diffusion extracellular to periplasm (SMAP_GLCtex)
   2-Sulfamoylacetylphenol Glucuronide [extracellular space] <-> 2-Sulfamoylacetylphenol Glucuronide [periplasm]

992. Glucuronate transport in via proton symport 2-Sulfamoylacetylphenol Glucuronide, periplasmatic (SMAP_GLCt2pp)
   H+ [periplasm] + 2-Sulfamoylacetylphenol Glucuronide [periplasm] -> H+ [cytosol] + 2-Sulfamoylacetylphenol Glucuronide [cytosol]

993. beta-glucuronidase reaction product export 2-Sulfamoylacetylphenol, periplasmatic (SMAPtepp)
   2-Sulfamoylacetylphenol [cytosol] -> 2-Sulfamoylacetylphenol [periplasm]

994. 2-Sulfamoylacetylphenol diffusion extracellular to periplasm (SMAPtex)
   2-Sulfamoylacetylphenol [extracellular space] <-> 2-Sulfamoylacetylphenol [periplasm]

995. beta-glucuronidase reaction product export simvastatin dihydroxy acid form, periplasmatic (SMVACIDtepp)
   simvastatin dihydroxy acid form [cytosol] -> simvastatin dihydroxy acid form [periplasm]

996. simvastatin dihydroxy acid form diffusion extracellular to periplasm (SMVACIDtex)
   simvastatin dihydroxy acid form [extracellular space] <-> simvastatin dihydroxy acid form [periplasm]

997. SN38 glucuronide diffusion extracellular to periplasm (SN38Gtex)
   SN38 glucuronide [extracellular space] <-> SN38 glucuronide [periplasm]

998. Glucuronate transport in via proton symport SN38 glucuronide, periplasmatic (SN38Gt2pp)
   H+ [periplasm] + SN38 glucuronide [periplasm] -> H+ [cytosol] + SN38 glucuronide [cytosol]

999. beta-glucuronidase reaction product export SN-38 (active metabolite of irinotecan), periplasmatic (SN38tepp)
   SN-38 [cytosol] -> SN-38 [periplasm]

1000. SN-38 diffusion extracellular to periplasm (SN38tex)
   SN-38 [extracellular space] <-> SN-38 [periplasm]

1001. sulfate diffusion extracellular to periplasm (SO4tex)
   sulfate [extracellular space] <-> sulfate [periplasm]

1002. sulfate transport in via proton symport, periplasmatic (SO4t2pp)
   H+ [periplasm] + sulfate [periplasm] <-> H+ [cytosol] + sulfate [cytosol]

1003. sulfate transport via ABC system, periplasmatic (SULabcpp), EC 3.6.3.25
   ATP [cytosol] + H2O [cytosol] + sulfate [periplasm] -> ADP [cytosol] + H+ [cytosol] + phosphate [cytosol] + sulfate [cytosol]

1004. Spermidine diffusion extracellular to periplasm (SPMDtex)
   Spermidine [extracellular space] <-> Spermidine [periplasm]

1005. spermidine transport via ABC system, periplasmatic (SPMDabcpp), EC 3.6.3.31
   ATP [cytosol] + H2O [cytosol] + Spermidine [periplasm] -> ADP [cytosol] + H+ [cytosol] + phosphate [cytosol] + Spermidine [cytosol]

1006. Sulfinpyrazone Glucuronide diffusion extracellular to periplasm (SPZ_GLCtex)
   Sulfinpyrazone Glucuronide [extracellular space] <-> Sulfinpyrazone Glucuronide [periplasm]

1007. Glucuronate transport in via proton symport Sulfinpyrazone Glucuronide, periplasmatic (SPZ_GLCt2pp)
   H+ [periplasm] + Sulfinpyrazone Glucuronide [periplasm] -> H+ [cytosol] + Sulfinpyrazone Glucuronide [cytosol]

1008. Sulfinpyrazone Sulfone Glucuronide diffusion extracellular to periplasm (SPZ_SFN_GLCtex)
   Sulfinpyrazone Sulfone Glucuronide [extracellular space] <-> Sulfinpyrazone Sulfone Glucuronide [periplasm]

1009. Glucuronate transport in via proton symport Sulfinpyrazone Sulfone Glucuronide, periplasmatic (SPZ_SFN_GLCt2pp)
   H+ [periplasm] + Sulfinpyrazone Sulfone Glucuronide [periplasm] -> H+ [cytosol] + Sulfinpyrazone Sulfone Glucuronide [cytosol]

1010. beta-glucuronidase reaction product export Sulfinpyrazone Sulfone, periplasmatic (SPZ_SFNtepp)
   Sulfinpyrazone Sulfone [cytosol] -> Sulfinpyrazone Sulfone [periplasm]

1011. Sulfinpyrazone Sulfone diffusion extracellular to periplasm (SPZ_SFNtex)
   Sulfinpyrazone Sulfone [extracellular space] <-> Sulfinpyrazone Sulfone [periplasm]

1012. beta-glucuronidase reaction product export Sulfinpyrazone, periplasmatic (SPZtepp)
   Sulfinpyrazone [cytosol] -> Sulfinpyrazone [periplasm]

1013. Sulfinpyrazone diffusion extracellular to periplasm (SPZtex)
   Sulfinpyrazone [extracellular space] <-> Sulfinpyrazone [periplasm]

1014. Sitagliptin M3 (Ether Glucuronide Conjugate Of A Hydroxylated Derivative) diffusion extracellular to periplasm (STG_M3tex)
   Sitagliptin M3 (Ether Glucuronide Conjugate Of A Hydroxylated Derivative) [extracellular space] <-> Sitagliptin M3 (Ether Glucuronide Conjugate Of A Hydroxylated Derivative) [periplasm]

1015. Glucuronate transport in via proton symport Sitagliptin M3 (Ether Glucuronide Conjugate Of A Hydroxylated Derivative), periplasm... <Preview truncated at 128 characters> (STG_M3t2pp)
   H+ [periplasm] + Sitagliptin M3 (Ether Glucuronide Conjugate Of A Hydroxylated Derivative) [periplasm] -> H+ [cytosol] + Sitagliptin M3 (Ether Glucuronide Conjugate Of A Hydroxylated Derivative) [cytosol]

1016. Sitagliptin M4 (N-Carbomyl Glucuronide Conjugate) diffusion extracellular to periplasm (STG_M4tex)
   Sitagliptin M4 (N-Carbomyl Glucuronide Conjugate) [extracellular space] <-> Sitagliptin M4 (N-Carbomyl Glucuronide Conjugate) [periplasm]

1017. Glucuronate transport in via proton symport Sitagliptin M4 (N-Carbomyl Glucuronide Conjugate), periplasmatic (STG_M4t2pp)
   H+ [periplasm] + Sitagliptin M4 (N-Carbomyl Glucuronide Conjugate) [periplasm] -> H+ [cytosol] + Sitagliptin M4 (N-Carbomyl Glucuronide Conjugate) [cytosol]

1018. beta-glucuronidase reaction product export Sitagliptin, periplasmatic (STGtepp)
   Sitagliptin [cytosol] -> Sitagliptin [periplasm]

1019. Sitagliptin diffusion extracellular to periplasm (STGtex)
   Sitagliptin [extracellular space] <-> Sitagliptin [periplasm]

1020. Stachyose diffusion extracellular to periplasm (STYStex)
   Stachyose [extracellular space] <-> Stachyose [periplasm]

1021. stachyose transport via ABC system (import), periplasmatic (STYSabcpp)
   ATP [cytosol] + H2O [cytosol] + Stachyose [periplasm] -> ADP [cytosol] + H+ [cytosol] + phosphate [cytosol] + Stachyose [cytosol]

1022. Sucrose diffusion extracellular to periplasm (SUCRtex)
   Sucrose [extracellular space] <-> Sucrose [periplasm]

1023. sucrose transport via PEP:Pyr PTS, periplasmatic (SUCptspp)
   Phosphoenolpyruvate [cytosol] + Sucrose [periplasm] -> Pyruvate [cytosol] + Sucrose 6-phosphate [cytosol]

1024. sulfoacetate diffusion extracellular to periplasm (SULFACtex)
   sulfoacetate [extracellular space] <-> sulfoacetate [periplasm]

1025. sulfoacetate transport via ABC system, periplasmatic (SULFACabcpp)
   ATP [cytosol] + H2O [cytosol] + sulfoacetate [periplasm] -> ADP [cytosol] + H+ [cytosol] + phosphate [cytosol] + sulfoacetate [cytosol]

1026. S-4-Hydroxywarfarin Glucuronate diffusion extracellular to periplasm (S_4OH_WARF_GLCtex)
   S-4-Hydroxywarfarin Glucuronate [extracellular space] <-> S-4-Hydroxywarfarin Glucuronate [periplasm]

1027. Glucuronate transport in via proton symport S-4-Hydroxywarfarin Glucuronate, periplasmatic (S_4OH_WARF_GLCt2pp)
   S-4-Hydroxywarfarin Glucuronate [periplasm] + H+ [periplasm] -> S-4-Hydroxywarfarin Glucuronate [cytosol] + H+ [cytosol]

1028. beta-glucuronidase reaction product export S-4-Hydroxywarfarin, periplasmatic (S_4OH_WARFtepp)
   S-4-Hydroxywarfarin [cytosol] -> S-4-Hydroxywarfarin [periplasm]

1029. S-4-Hydroxywarfarin diffusion extracellular to periplasm (S_4OH_WARFtex)
   S-4-Hydroxywarfarin [extracellular space] <-> S-4-Hydroxywarfarin [periplasm]

1030. S-6-Hydroxywarfarin Glucuronate diffusion extracellular to periplasm (S_6OH_WARF_GLCtex)
   S-6-Hydroxywarfarin Glucuronate [extracellular space] <-> S-6-Hydroxywarfarin Glucuronate [periplasm]

1031. Glucuronate transport in via proton symport S-6-Hydroxywarfarin Glucuronate, periplasmatic (S_6OH_WARF_GLCt2pp)
   S-6-Hydroxywarfarin Glucuronate [periplasm] + H+ [periplasm] -> S-6-Hydroxywarfarin Glucuronate [cytosol] + H+ [cytosol]

1032. beta-glucuronidase reaction product export S-6-Hydroxywarfarin, periplasmatic (S_6OH_WARFtepp)
   S-6-Hydroxywarfarin [cytosol] -> S-6-Hydroxywarfarin [periplasm]

1033. S-6-Hydroxywarfarin diffusion extracellular to periplasm (S_6OH_WARFtex)
   S-6-Hydroxywarfarin [extracellular space] <-> S-6-Hydroxywarfarin [periplasm]

1034. D-Tagaturonate diffusion extracellular to periplasm (TAGURtex)
   D-Tagaturonate [extracellular space] <-> D-Tagaturonate [periplasm]

1035. D-Tagaturonate transport via ABC system, periplasmatic (TAGURabcpp)
   ATP [cytosol] + H2O [cytosol] + D-Tagaturonate [periplasm] -> ADP [cytosol] + H+ [cytosol] + phosphate [cytosol] + D-Tagaturonate [cytosol]

1036. N-(2-Methyl-3-Chlorophenyl)-Anthranilic Acid diffusion extracellular to periplasm (TATtex)
   N-(2-Methyl-3-Chlorophenyl)-Anthranilic Acid [extracellular space] <-> N-(2-Methyl-3-Chlorophenyl)-Anthranilic Acid [periplasm]

1037. Glucuronate transport in via proton symport N-(2-Methyl-3-Chlorophenyl)-Anthranilic Acid, periplasmatic (TATt2pp)
   H+ [periplasm] + N-(2-Methyl-3-Chlorophenyl)-Anthranilic Acid [periplasm] -> H+ [cytosol] + N-(2-Methyl-3-Chlorophenyl)-Anthranilic Acid [cytosol]

1038. Taurine diffusion extracellular to periplasm (TAURtex)
   Taurine [extracellular space] <-> Taurine [periplasm]

1039. taurine transport via ABC system, periplasmatic (TAURabcpp), EC 3.6.3.36
   ATP [cytosol] + H2O [cytosol] + Taurine [periplasm] -> ADP [cytosol] + H+ [cytosol] + phosphate [cytosol] + Taurine [cytosol]

1040. Taurocholate diffusion extracellular to periplasm (TCHOLAtex)
   taurocholate [extracellular space] <-> taurocholate [periplasm]

1041. taurochenodeoxycholate diffusion extracellular to periplasm (TDCHOLAtex)
   taurochenodeoxycholate [extracellular space] <-> taurochenodeoxycholate [periplasm]

1042. Taurodeoxycholic acid diffusion extracellular to periplasm (TDECHOLAtex)
   Taurodeoxycholic acid [extracellular space] <-> Taurodeoxycholic acid [periplasm]

1043. Troglitazone Glucuronide diffusion extracellular to periplasm (TGZ_GLCtex)
   Troglitazone Glucuronide [extracellular space] <-> Troglitazone Glucuronide [periplasm]

1044. Glucuronate transport in via proton symport Troglitazone Glucuronide, periplasmatic (TGZ_GLCt2pp)
   H+ [periplasm] + Troglitazone Glucuronide [periplasm] -> H+ [cytosol] + Troglitazone Glucuronide [cytosol]

1045. beta-glucuronidase reaction product export Troglitazone, periplasmatic (TGZtepp)
   Troglitazone [cytosol] -> Troglitazone [periplasm]

1046. Troglitazone diffusion extracellular to periplasm (TGZtex)
   Troglitazone [extracellular space] <-> Troglitazone [periplasm]

1047. Tetrahydrofolate secretion, periplasmatic (THFtepp)
   5,6,7,8-Tetrahydrofolate [cytosol] -> 5,6,7,8-Tetrahydrofolate [periplasm]

1048. 5,6,7,8-Tetrahydrofolate diffusion extracellular to periplasm (THFtex)
   5,6,7,8-Tetrahydrofolate [extracellular space] <-> 5,6,7,8-Tetrahydrofolate [periplasm]

1049. Thiamin diffusion extracellular to periplasm (THMtex)
   Thiamin [extracellular space] <-> Thiamin [periplasm]

1050. thiamine transport via ABC system, periplasmatic (THMabcpp)
   ATP [cytosol] + H2O [cytosol] + Thiamin [periplasm] -> ADP [cytosol] + H+ [cytosol] + phosphate [cytosol] + Thiamin [cytosol]

1051. Thiamine export via diffusion, periplasmatic (THMtepp)
   Thiamin [cytosol] -> Thiamin [periplasm]

1052. L-threonine diffusion extracellular to periplasm (THR_Ltex)
   L-threonine [extracellular space] <-> L-threonine [periplasm]

1053. L-threonine reversible transport via proton symport, periplasmatic (THRt2rpp)
   H+ [periplasm] + L-threonine [periplasm] <-> H+ [cytosol] + L-threonine [cytosol]

1054. beta-glucuronidase reaction product export thiomethyl-sulphoxide-conjugate-acetaminophen, periplasmatic (THSACMPtepp)
   thiomethyl-sulphoxide-conjugate-acetaminophen [cytosol] -> thiomethyl-sulphoxide-conjugate-acetaminophen [periplasm]

1055. thiomethyl-sulphoxide-conjugate-acetaminophen diffusion extracellular to periplasm (THSACMPtex)
   thiomethyl-sulphoxide-conjugate-acetaminophen [extracellular space] <-> thiomethyl-sulphoxide-conjugate-acetaminophen [periplasm]

1056. Thymidine diffusion extracellular to periplasm (THYMDtex)
   Thymidine [extracellular space] <-> Thymidine [periplasm]

1057. Thymidine Transport in via Proton Symport Reversible, periplasmatic (THMDt2rpp)
   H+ [periplasm] + Thymidine [periplasm] <-> H+ [cytosol] + Thymidine [cytosol]

1058. Thymidine Transport in via Sodium Symport, periplasmatic (THMDt4pp)
   Sodium [periplasm] + Thymidine [periplasm] -> Sodium [cytosol] + Thymidine [cytosol]

1059. beta-glucuronidase reaction product export Tolfenamic Acid 1A, periplasmatic (TLF_A_1Atepp)
   Tolfenamic Acid 1A [cytosol] -> Tolfenamic Acid 1A [periplasm]

1060. Tolfenamic Acid 1A diffusion extracellular to periplasm (TLF_A_1Atex)
   Tolfenamic Acid 1A [extracellular space] <-> Tolfenamic Acid 1A [periplasm]

1061. beta-glucuronidase reaction product export Tolfenamic Acid 1B, periplasmatic (TLF_A_1Btepp)
   Tolfenamic Acid 1B [cytosol] -> Tolfenamic Acid 1B [periplasm]

1062. Tolfenamic Acid 1B diffusion extracellular to periplasm (TLF_A_1Btex)
   Tolfenamic Acid 1B [extracellular space] <-> Tolfenamic Acid 1B [periplasm]

1063. beta-glucuronidase reaction product export Tolfenamic Acid 1X, periplasmatic (TLF_A_1Xtepp)
   Tolfenamic Acid 1X [cytosol] -> Tolfenamic Acid 1X [periplasm]

1064. Tolfenamic Acid 1X diffusion extracellular to periplasm (TLF_A_1Xtex)
   Tolfenamic Acid 1X [extracellular space] <-> Tolfenamic Acid 1X [periplasm]

1065. beta-glucuronidase reaction product export Tolfenamic Acid 2A, periplasmatic (TLF_A_2Atepp)
   Tolfenamic Acid 2A [cytosol] -> Tolfenamic Acid 2A [periplasm]

1066. Tolfenamic Acid 2A diffusion extracellular to periplasm (TLF_A_2Atex)
   Tolfenamic Acid 2A [extracellular space] <-> Tolfenamic Acid 2A [periplasm]

1067. beta-glucuronidase reaction product export Tolfenamic Acid 2, periplasmatic (TLF_A_2tepp)
   Tolfenamic Acid 2 [cytosol] -> Tolfenamic Acid 2 [periplasm]

1068. Tolfenamic Acid 2 diffusion extracellular to periplasm (TLF_A_2tex)
   Tolfenamic Acid 2 [extracellular space] <-> Tolfenamic Acid 2 [periplasm]

1069. beta-glucuronidase reaction product export Tolfenamic Acid 3, periplasmatic (TLF_A_3tepp)
   Tolfenamic Acid 3 [cytosol] -> Tolfenamic Acid 3 [periplasm]

1070. Tolfenamic Acid 3 diffusion extracellular to periplasm (TLF_A_3tex)
   Tolfenamic Acid 3 [extracellular space] <-> Tolfenamic Acid 3 [periplasm]

1071. beta-glucuronidase reaction product export Tolfenamic Acid 4, periplasmatic (TLF_A_4tepp)
   Tolfenamic Acid 4 [cytosol] -> Tolfenamic Acid 4 [periplasm]

1072. Tolfenamic Acid 4 diffusion extracellular to periplasm (TLF_A_4tex)
   Tolfenamic Acid 4 [extracellular space] <-> Tolfenamic Acid 4 [periplasm]

1073. N-(2-Hydroxymethyl-3-Chlorophenyl)-Anthranilic Acid  diffusion extracellular to periplasm (TLF_A_M1tex)
   N-(2-Hydroxymethyl-3-Chlorophenyl)-Anthranilic Acid [extracellular space] <-> N-(2-Hydroxymethyl-3-Chlorophenyl)-Anthranilic Acid [periplasm]

1074. Glucuronate transport in via proton symport N-(2-Hydroxymethyl-3-Chlorophenyl)-Anthranilic Acid, periplasmatic (TLF_A_M1t2pp)
   H+ [periplasm] + N-(2-Hydroxymethyl-3-Chlorophenyl)-Anthranilic Acid [periplasm] -> H+ [cytosol] + N-(2-Hydroxymethyl-3-Chlorophenyl)-Anthranilic Acid [cytosol]

1075. N-(2-Hydroxymethyl-3-Chloro-4-Hydroxyphenyl)-Anthranilic Acid  diffusion extracellular to periplasm (TLF_A_M2tex)
   N-(2-Hydroxymethyl-3-Chloro-4-Hydroxyphenyl)-Anthranilic Acid [extracellular space] <-> N-(2-Hydroxymethyl-3-Chloro-4-Hydroxyphenyl)-Anthranilic Acid [periplasm]

1076. Glucuronate transport in via proton symport N-(2-Hydroxymethyl-3-Chloro-4-Hydroxyphenyl)-Anthranilic Acid, periplasmatic (TLF_A_M2t2pp)
   H+ [periplasm] + N-(2-Hydroxymethyl-3-Chloro-4-Hydroxyphenyl)-Anthranilic Acid [periplasm] -> H+ [cytosol] + N-(2-Hydroxymethyl-3-Chloro-4-Hydroxyphenyl)-Anthranilic Acid [cytosol]

1077. N-(2-Formyl-3-Chlorophenyl) Anthranilic Acid  diffusion extracellular to periplasm (TLF_A_M3tex)
   N-(2-Formyl-3-Chlorophenyl) Anthranilic Acid [extracellular space] <-> N-(2-Formyl-3-Chlorophenyl) Anthranilic Acid [periplasm]

1078. Glucuronate transport in via proton symport N-(2-Formyl-3-Chlorophenyl) Anthranilic Acid, periplasmatic (TLF_A_M3t2pp)
   H+ [periplasm] + N-(2-Formyl-3-Chlorophenyl) Anthranilic Acid [periplasm] -> H+ [cytosol] + N-(2-Formyl-3-Chlorophenyl) Anthranilic Acid [cytosol]

1079. Tolfenamic Acid M4A diffusion extracellular to periplasm (TLF_A_M4Atex)
   Tolfenamic Acid M4A [extracellular space] <-> Tolfenamic Acid M4A [periplasm]

1080. Glucuronate transport in via proton symport Tolfenamic Acid M4A, periplasmatic (TLF_A_M4At2pp)
   H+ [periplasm] + Tolfenamic Acid M4A [periplasm] -> H+ [cytosol] + Tolfenamic Acid M4A [cytosol]

1081. N-(2-Methyl-3- Chloro-4-Hydroxyphenyl)-Anthranilic Acid  diffusion extracellular to periplasm (TLF_A_M4tex)
   N-(2-Methyl-3- Chloro-4-Hydroxyphenyl)-Anthranilic Acid [extracellular space] <-> N-(2-Methyl-3- Chloro-4-Hydroxyphenyl)-Anthranilic Acid [periplasm]

1082. Glucuronate transport in via proton symport N-(2-Methyl-3- Chloro-4-Hydroxyphenyl)-Anthranilic Acid, periplasmatic (TLF_A_M4t2pp)
   H+ [periplasm] + N-(2-Methyl-3- Chloro-4-Hydroxyphenyl)-Anthranilic Acid [periplasm] -> H+ [cytosol] + N-(2-Methyl-3- Chloro-4-Hydroxyphenyl)-Anthranilic Acid [cytosol]

1083. Tolfenamic Acid M5A diffusion extracellular to periplasm (TLF_A_M5Atex)
   Tolfenamic Acid M5A [extracellular space] <-> Tolfenamic Acid M5A [periplasm]

1084. Glucuronate transport in via proton symport Tolfenamic Acid M5A, periplasmatic (TLF_A_M5At2pp)
   H+ [periplasm] + Tolfenamic Acid M5A [periplasm] -> H+ [cytosol] + Tolfenamic Acid M5A [cytosol]

1085. Tolfenamic Acid M5B diffusion extracellular to periplasm (TLF_A_M5Btex)
   Tolfenamic Acid M5B [extracellular space] <-> Tolfenamic Acid M5B [periplasm]

1086. Glucuronate transport in via proton symport Tolfenamic Acid M5B, periplasmatic (TLF_A_M5Bt2pp)
   H+ [periplasm] + Tolfenamic Acid M5B [periplasm] -> H+ [cytosol] + Tolfenamic Acid M5B [cytosol]

1087. N-(2-Methyl-3-Chloro-5-Hydroxyphenyl)-Anthranilic Acid  diffusion extracellular to periplasm (TLF_A_M5tex)
   N-(2-Methyl-3-Chloro-5-Hydroxyphenyl)-Anthranilic Acid [extracellular space] <-> N-(2-Methyl-3-Chloro-5-Hydroxyphenyl)-Anthranilic Acid [periplasm]

1088. Glucuronate transport in via proton symport N-(2-Methyl-3-Chloro-5-Hydroxyphenyl)-Anthranilic Acid, periplasmatic (TLF_A_M5t2pp)
   H+ [periplasm] + N-(2-Methyl-3-Chloro-5-Hydroxyphenyl)-Anthranilic Acid [periplasm] -> H+ [cytosol] + N-(2-Methyl-3-Chloro-5-Hydroxyphenyl)-Anthranilic Acid [cytosol]

1089. beta-glucuronidase reaction product export N-(2-Methyl-3-Chloro-5-Hydroxyphenyl)-Anthranilic Acid, periplasmatic (TLF_A_M5tepp)
   N-(2-Methyl-3-Chloro-5-Hydroxyphenyl)-Anthranilic Acid [cytosol] -> N-(2-Methyl-3-Chloro-5-Hydroxyphenyl)-Anthranilic Acid [periplasm]

1090. N-(2-Carboxy-3-Chlorophenyl)-Anthranilic Acid  diffusion extracellular to periplasm (TLF_A_M6tex)
   N-(2-Carboxy-3-Chlorophenyl)-Anthranilic Acid [extracellular space] <-> N-(2-Carboxy-3-Chlorophenyl)-Anthranilic Acid [periplasm]

1091. Glucuronate transport in via proton symport N-(2-Carboxy-3-Chlorophenyl)-Anthranilic Acid, periplasmatic (TLF_A_M6t2pp)
   H+ [periplasm] + N-(2-Carboxy-3-Chlorophenyl)-Anthranilic Acid [periplasm] -> H+ [cytosol] + N-(2-Carboxy-3-Chlorophenyl)-Anthranilic Acid [cytosol]

1092. N-(2-Methyl-3-Chloro-4-Metoxyphenyl)-Anthranilic Acid  diffusion extracellular to periplasm (TLF_A_M9tex)
   N-(2-Methyl-3-Chloro-4-Metoxyphenyl)-Anthranilic Acid [extracellular space] <-> N-(2-Methyl-3-Chloro-4-Metoxyphenyl)-Anthranilic Acid [periplasm]

1093. Glucuronate transport in via proton symport N-(2-Methyl-3-Chloro-4-Metoxyphenyl)-Anthranilic Acid, periplasmatic (TLF_A_M9t2pp)
   H+ [periplasm] + N-(2-Methyl-3-Chloro-4-Metoxyphenyl)-Anthranilic Acid [periplasm] -> H+ [cytosol] + N-(2-Methyl-3-Chloro-4-Metoxyphenyl)-Anthranilic Acid [cytosol]

1094. beta-glucuronidase reaction product export Tolfenamic Acid, periplasmatic (TLF_Atepp)
   Tolfenamic Acid [cytosol] -> Tolfenamic Acid [periplasm]

1095. Tolfenamic Acid diffusion extracellular to periplasm (TLF_Atex)
   Tolfenamic Acid [extracellular space] <-> Tolfenamic Acid [periplasm]

1096. Telmisartan Glucuronide diffusion extracellular to periplasm (TLMS_GLCtex)
   Telmisartan Glucuronide [extracellular space] <-> Telmisartan Glucuronide [periplasm]

1097. Glucuronate transport in via proton symport Telmisartan Glucuronide, periplasmatic (TLMS_GLCt2pp)
   H+ [periplasm] + Telmisartan Glucuronide [periplasm] -> H+ [cytosol] + Telmisartan Glucuronide [cytosol]

1098. beta-glucuronidase reaction product export Telmisartan, periplasmatic (TLMStepp)
   Telmisartan [cytosol] -> Telmisartan [periplasm]

1099. Telmisartan diffusion extracellular to periplasm (TLMStex)
   Telmisartan [extracellular space] <-> Telmisartan [periplasm]

1100. beta-glucuronidase reaction product export thiomethyl-conjugate-acetaminophen, periplasmatic (TMACMPtepp)
   thiomethyl-conjugate-acetaminophen [cytosol] -> thiomethyl-conjugate-acetaminophen [periplasm]

1101. thiomethyl-conjugate-acetaminophen diffusion extracellular to periplasm (TMACMPtex)
   thiomethyl-conjugate-acetaminophen [extracellular space] <-> thiomethyl-conjugate-acetaminophen [periplasm]

1102. Trimethylamine N-oxide diffusion extracellular to periplasm (TMAOtex)
   Trimethylamine N-oxide [extracellular space] <-> Trimethylamine N-oxide [periplasm]

1103. trimethylamine diffusion extracellular to periplasm (TMAtex)
   trimethylamine [extracellular space] <-> trimethylamine [periplasm]

1104. Tolcapone N-Acetyl Amino Glucuronide diffusion extracellular to periplasm (TOLCP_AC_GLCtex)
   Tolcapone N-Acetyl Amino Glucuronide [extracellular space] <-> Tolcapone N-Acetyl Amino Glucuronide [periplasm]

1105. Glucuronate transport in via proton symport Tolcapone N-Acetyl Amino Glucuronide, periplasmatic (TOLCP_AC_GLCt2pp)
   H+ [periplasm] + Tolcapone N-Acetyl Amino Glucuronide [periplasm] -> H+ [cytosol] + Tolcapone N-Acetyl Amino Glucuronide [cytosol]

1106. beta-glucuronidase reaction product export Tolcapone N-Acetyl Amino Metabolite, periplasmatic (TOLCP_ACtepp)
   Tolcapone N-Acetyl Amino Metabolite [cytosol] -> Tolcapone N-Acetyl Amino Metabolite [periplasm]

1107. Tolcapone N-Acetyl Amino Metabolite diffusion extracellular to periplasm (TOLCP_ACtex)
   Tolcapone N-Acetyl Amino Metabolite [extracellular space] <-> Tolcapone N-Acetyl Amino Metabolite [periplasm]

1108. Tolcapone Amine Glucuronide diffusion extracellular to periplasm (TOLCP_AM_GLCtex)
   Tolcapone Amine Glucuronide [extracellular space] <-> Tolcapone Amine Glucuronide [periplasm]

1109. Glucuronate transport in via proton symport Tolcapone Amine Glucuronide, periplasmatic (TOLCP_AM_GLCt2pp)
   H+ [periplasm] + Tolcapone Amine Glucuronide [periplasm] -> H+ [cytosol] + Tolcapone Amine Glucuronide [cytosol]

1110. beta-glucuronidase reaction product export Tolcapone Amine Derivative, periplasmatic (TOLCP_AMtepp)
   Tolcapone Amine Derivative [cytosol] -> Tolcapone Amine Derivative [periplasm]

1111. Tolcapone Amine Derivative diffusion extracellular to periplasm (TOLCP_AMtex)
   Tolcapone Amine Derivative [extracellular space] <-> Tolcapone Amine Derivative [periplasm]

1112. Tolcapone 3-Beta-D-Glucuronide diffusion extracellular to periplasm (TOLCP_GLCtex)
   Tolcapone 3-Beta-D-Glucuronide [extracellular space] <-> Tolcapone 3-Beta-D-Glucuronide [periplasm]

1113. Glucuronate transport in via proton symport Tolcapone 3-Beta-D-Glucuronide, periplasmatic (TOLCP_GLCt2pp)
   H+ [periplasm] + Tolcapone 3-Beta-D-Glucuronide [periplasm] -> H+ [cytosol] + Tolcapone 3-Beta-D-Glucuronide [cytosol]

1114. beta-glucuronidase reaction product export Tolcapone?Ñ?è, periplasmatic (TOLCPtepp)
   Tolcapone [cytosol] -> Tolcapone [periplasm]

1115. Tolcapone?Ñ?è diffusion extracellular to periplasm (TOLCPtex)
   Tolcapone [extracellular space] <-> Tolcapone [periplasm]

1116. beta-glucuronidase reaction product export Tempol Hydroxylamine, periplasmatic (TPNOHtepp)
   Tempol Hydroxylamine [cytosol] -> Tempol Hydroxylamine [periplasm]

1117. Tempol Hydroxylamine diffusion extracellular to periplasm (TPNOHtex)
   Tempol Hydroxylamine [extracellular space] <-> Tempol Hydroxylamine [periplasm]

1118. Tempol 1-O-Glucuronide And 4-O-Glucoside diffusion extracellular to periplasm (TPNO_1GLC_4Gtex)
   Tempol 1-O-Glucuronide And 4-O-Glucoside [extracellular space] <-> Tempol 1-O-Glucuronide And 4-O-Glucoside [periplasm]

1119. Glucuronate transport in via proton symport Tempol 1-O-Glucuronide And 4-O-Glucoside, periplasmatic (TPNO_1GLC_4Gt2pp)
   H+ [periplasm] + Tempol 1-O-Glucuronide And 4-O-Glucoside [periplasm] -> H+ [cytosol] + Tempol 1-O-Glucuronide And 4-O-Glucoside [cytosol]

1120. Tempol 4-O-Glucuronide diffusion extracellular to periplasm (TPNO_4GLCtex)
   Tempol 4-O-Glucuronide [extracellular space] <-> Tempol 4-O-Glucuronide [periplasm]

1121. Glucuronate transport in via proton symport Tempol 4-O-Glucuronide, periplasmatic (TPNO_4GLCt2pp)
   H+ [periplasm] + Tempol 4-O-Glucuronide [periplasm] -> H+ [cytosol] + Tempol 4-O-Glucuronide [cytosol]

1122. beta-glucuronidase reaction product export Tempol 4-O-Glucoside, periplasmatic (TPNO_4Gtepp)
   Tempol 4-O-Glucoside [cytosol] -> Tempol 4-O-Glucoside [periplasm]

1123. Tempol 4-O-Glucoside diffusion extracellular to periplasm (TPNO_4Gtex)
   Tempol 4-O-Glucoside [extracellular space] <-> Tempol 4-O-Glucoside [periplasm]

1124. Trehalose diffusion extracellular to periplasm (TREtex)
   Trehalose [extracellular space] <-> Trehalose [periplasm]

1125. trehalose transport via PEP:Pyr PTS, periplasmatic (TREptspp), EC 2.7.1.69
   Phosphoenolpyruvate [cytosol] + Trehalose [periplasm] -> Pyruvate [cytosol] + alpha,alpha-Trehalose 6-phosphate [cytosol]

1126. L-tryptophan diffusion extracellular to periplasm (TRP_Ltex)
   L-tryptophan [extracellular space] <-> L-tryptophan [periplasm]

1127. L-tryptophan reversible transport via proton symport, periplasmatic (TRPt2rpp)
   H+ [periplasm] + L-tryptophan [periplasm] <-> H+ [cytosol] + L-tryptophan [cytosol]

1128. thiomethyl-sulphoxide-acetaminophen-glucuronide diffusion extracellular to periplasm (TSACMGLUCtex)
   thiomethyl-sulphoxide-acetaminophen-glucuronide [extracellular space] <-> thiomethyl-sulphoxide-acetaminophen-glucuronide [periplasm]

1129. Glucuronate transport in via proton symport thiomethyl-sulphoxide-acetaminophen-glucuronide, periplasmatic (TSACMGLUCt2pp)
   H+ [periplasm] + thiomethyl-sulphoxide-acetaminophen-glucuronide [periplasm] -> H+ [cytosol] + thiomethyl-sulphoxide-acetaminophen-glucuronide [cytosol]

1130. thiosulfate(2-) diffusion extracellular to periplasm (TSULtex)
   thiosulfate(2-) [extracellular space] <-> thiosulfate(2-) [periplasm]

1131. thiosulfate transport via ABC system, periplasmatic (TSULabcpp), EC 3.6.3.25
   ATP [cytosol] + H2O [cytosol] + thiosulfate(2-) [periplasm] -> ADP [cytosol] + H+ [cytosol] + phosphate [cytosol] + thiosulfate(2-) [cytosol]

1132. tetradecanoate (n-C14:0) diffusion extracellular to periplasm (TTDCAtex)
   tetradecanoate (n-C14:0) [extracellular space] <-> tetradecanoate (n-C14:0) [periplasm]

1133. Tetradecanoate transport via proton symport, periplasmatic (TTDCAt2pp)
   H+ [periplasm] + tetradecanoate (n-C14:0) [periplasm] -> H+ [cytosol] + tetradecanoate (n-C14:0) [cytosol]

1134. L-tyrosine diffusion extracellular to periplasm (TYR_Ltex)
   L-tyrosine [extracellular space] <-> L-tyrosine [periplasm]

1135. L-tyrosine reversible transport via proton symport, periplasmatic (TYRt2rpp)
   H+ [periplasm] + L-tyrosine [periplasm] <-> H+ [cytosol] + L-tyrosine [cytosol]

1136. uracil diffusion extracellular to periplasm (URAtex)
   uracil [extracellular space] <-> uracil [periplasm]

1137. uracil transport in via proton symport, periplasmatic (URAt2pp)
   H+ [periplasm] + uracil [periplasm] -> H+ [cytosol] + uracil [cytosol]

1138. Uridine diffusion extracellular to periplasm (URItex)
   Uridine [extracellular space] <-> Uridine [periplasm]

1139. Uridine Transport in via Proton Symport Reversible, periplasmatic (URIt2rpp)
   H+ [periplasm] + Uridine [periplasm] <-> H+ [cytosol] + Uridine [cytosol]

1140. Uridine Transport in via Sodium Symport, periplasmatic (URIt4pp)
   Sodium [periplasm] + Uridine [periplasm] -> Sodium [cytosol] + Uridine [cytosol]

1141. L-valine diffusion extracellular to periplasm (VAL_Ltex)
   L-valine [extracellular space] <-> L-valine [periplasm]

1142. L-valine transport via ABC system, periplasmatic (VALabcpp)
   ATP [cytosol] + H2O [cytosol] + L-valine [periplasm] -> ADP [cytosol] + H+ [cytosol] + phosphate [cytosol] + L-valine [cytosol]

1143. L-valine reversible transport via proton symport, periplasmatic (VALt2rpp)
   H+ [periplasm] + L-valine [periplasm] <-> H+ [cytosol] + L-valine [cytosol]

1144. Xanthine diffusion extracellular to periplasm (XANtex)
   Xanthine [extracellular space] <-> Xanthine [periplasm]

1145. xanthine transport in via proton symport, periplasmatic (XANt2pp)
   H+ [periplasm] + Xanthine [periplasm] -> H+ [cytosol] + Xanthine [cytosol]

1146. xanthosine diffusion extracellular to periplasm (XTSNtex)
   xanthosine [extracellular space] <-> xanthosine [periplasm]

1147. Xanthosine transport via proton symport (periplasm), periplasmatic (XTSNt2rpp)
   H+ [periplasm] + xanthosine [periplasm] <-> H+ [cytosol] + xanthosine [cytosol]

1148. aldehydo-D-xylose diffusion extracellular to periplasm (XYL_Dtex)
   aldehydo-D-xylose [extracellular space] <-> aldehydo-D-xylose [periplasm]

1149. D-xylose transport via ABC system, periplasmatic (XYLabcpp)
   ATP [cytosol] + H2O [cytosol] + aldehydo-D-xylose [periplasm] -> ADP [cytosol] + H+ [cytosol] + phosphate [cytosol] + aldehydo-D-xylose [cytosol]

1150. D-Xylose Reversible Transport, periplasmatic (XYLtpp)
   aldehydo-D-xylose [periplasm] <-> aldehydo-D-xylose [cytosol]

1151. Zinc diffusion extracellular to periplasm (ZN2tex)
   Zinc [extracellular space] <-> Zinc [periplasm]

1152. zinc transport via ABC system, periplasmatic (ZNabcpp), EC 3.6.3.5
   ATP [cytosol] + H2O [cytosol] + Zinc [periplasm] -> ADP [cytosol] + H+ [cytosol] + phosphate [cytosol] + Zinc [cytosol]